Pathway: Glutathione metabolism - Pseudomonas aeruginosa LESB58
KEGG pathway pag00480
Organism: Pseudomonas aeruginosa LESB58 (Prokaryotes > Bacteria > other Gammaproteobacteria > Pseudomonas)
Genes are placed on KEGG's reference pathway by orthology. The organism may not use every step.
Class: Metabolism > Metabolism of other amino acids

Glutathione biosynthesis, glutamate => glutathione (module M00118, complete in this genome)
(1) L-Glutamate => gamma-L-Glutamyl-L-cysteine. ATP + L-Glutamate + L-Cysteine <=> ADP + Orthophosphate + gamma-L-Glutamyl-L-cysteine (R00894, EC 6.3.2.2). Catalysed by glutamate---cysteine ligase: gshA (PLES_55971); glutamate---cysteine ligase / carboxylate-amine ligase: PLES_31441.
(2) gamma-L-Glutamyl-L-cysteine => Glutathione. ATP + gamma-L-Glutamyl-L-cysteine + Glycine <=> ADP + Orthophosphate + Glutathione (R00497, EC 6.3.2.3). Catalysed by glutathione synthase: gshB (PLES_04051).

Further reactions
  5-Oxoproline => L-Glutamate. ATP + 5-Oxoproline + 2 H2O <=> ADP + Orthophosphate + L-Glutamate (R00251, EC 3.5.2.9). Catalysed by 5-oxoprolinase (ATP-hydrolysing) subunit A: PLES_04881, PLES_32161, PLES_48911; 5-oxoprolinase (ATP-hydrolysing) subunit B: PLES_32171, PLES_48901; 5-oxoprolinase (ATP-hydrolysing) subunit C: PLES_32181, PLES_48891.
  Glutathione => Glutathione disulfide. Hydrogen peroxide + 2 Glutathione <=> Glutathione disulfide + 2 H2O (R00274, EC 1.11.1.9). Catalysed by glutathione peroxidase: PLES_22391, PLES_40251, PLES_44801.
  Glutathione => Cys-Gly + L-Glutamate. Glutathione + H2O <=> Cys-Gly + L-Glutamate (R00494, EC 3.4.19.13). Catalysed by gamma-glutamyltranspeptidase / glutathione hydrolase: PLES_01651, PLES_03581, ggt (PLES_38431).
  Cys-Gly => Glycine + L-Cysteine. Cys-Gly + H2O <=> L-Cysteine + Glycine (R00899, EC 3.4.11.1, 3.4.11.2). Catalysed by leucyl aminopeptidase: pepA (PLES_11431); aminopeptidase N: pepN (PLES_19771).
  Glutathione + L-Amino acid => (5-L-Glutamyl)-L-amino acid + Cys-Gly. Glutathione + L-Amino acid <=> Cys-Gly + (5-L-Glutamyl)-L-amino acid (R01262, EC 2.3.2.2). Catalysed by gamma-glutamyltranspeptidase / glutathione hydrolase: PLES_01651, PLES_03581, ggt.
  RX + Glutathione => R-S-Glutathione. RX + Glutathione <=> Halide + R-S-Glutathione (R03522, EC 2.5.1.18). Catalysed by glutathione S-transferase: PLES_04691, PLES_20251, PLES_22441, PLES_22591, PLES_34341, PLES_36721, PLES_39471, PLES_47801.
  R-S-Glutathione => R-S-Cysteinylglycine + L-Glutamate. R-S-Glutathione + H2O <=> R-S-Cysteinylglycine + L-Glutamate (R03916, EC 2.3.2.2). Catalysed by gamma-glutamyltranspeptidase / glutathione hydrolase: PLES_01651, PLES_03581, ggt.
  R-S-Cysteinylglycine => S-Substituted L-cysteine + Glycine. R-S-Cysteinylglycine + H2O <=> S-Substituted L-cysteine + Glycine (R04951, EC 3.4.11.1, 3.4.11.2). Catalysed by leucyl aminopeptidase: pepA; aminopeptidase N: pepN.
  NADP+ => NADPH. Isocitrate + NADP+ <=> 2-Oxoglutarate + CO2 + NADPH + H+ (R00267, EC 1.1.1.42). Catalysed by isocitrate dehydrogenase: idh (PLES_24811), icd (PLES_24821).
  NADP+ => NADPH. 6-Phospho-D-gluconate + NADP+ <=> 6-Phospho-2-dehydro-D-gluconate + NADPH + H+ (R02034, EC 1.1.1.43). Catalysed by phosphogluconate 2-dehydrogenase: PLES_30411.
  NADP+ => NADPH. beta-D-Glucose 6-phosphate + NADP+ <=> D-Glucono-1,5-lactone 6-phosphate + NADPH + H+ (R02736, EC 1.1.1.363, 1.1.1.49). Catalysed by glucose-6-phosphate 1-dehydrogenase: zwf (PLES_18851), PLES_58341.
  L-Ornithine => Putrescine. L-Ornithine <=> Putrescine + CO2 (R00670, EC 4.1.1.17). Catalysed by ornithine decarboxylase: speC (PLES_48991).
  Putrescine => Spermidine. S-Adenosylmethioninamine + Putrescine <=> 5'-Methylthioadenosine + Spermidine (R01920, EC 2.5.1.16). Catalysed by spermidine synthase: speE (PLES_36391), PLES_51591.
  Cadaverine => Aminopropylcadaverine. S-Adenosylmethioninamine + Cadaverine <=> 5'-Methylthioadenosine + Aminopropylcadaverine (R08359, EC 2.5.1.16). Catalysed by spermidine synthase: speE, PLES_51591.

Modules complete in this genome
  Glutathione biosynthesis, glutamate => glutathione (M00118)
